# Ribosome - Streptococcus agalactiae COH1
KEGG pathway sagt03010
Organism: Streptococcus agalactiae COH1 (Prokaryotes > Bacteria > Bacilli > Streptococcus)
Projected from a reference pathway through KEGG orthologs, so not all of it need apply to this organism.
Class: Genetic Information Processing > Translation

## Genes
* GBSCOH1_1056: ribosomal protein S1 [K02945]
* GBSCOH1_1679: ribosomal protein S2 [K02967]
* GBSCOH1_0064: ribosomal protein S3 [K02982]
* GBSCOH1_1963: ribosomal protein S4 [K02986]
* GBSCOH1_0075: ribosomal protein S5 [K02988]
* GBSCOH1_1561: 30S ribosomal protein S6 [K02990]
* GBSCOH1_1616: ribosomal protein S7 [K02992]
* GBSCOH1_0072: ribosomal protein S8 [K02994]
* GBSCOH1_0214: ribosomal protein S9 [K02996]
* GBSCOH1_0057: 30S ribosomal protein S10 [K02946]
* GBSCOH1_0083: 30S ribosomal protein S11 [K02948]
* GBSCOH1_1617: ribosomal protein S12 [K02950]
* GBSCOH1_0082: 30S ribosomal protein S13 [K02952]
* GBSCOH1_0071: ribosomal protein S14p/S29e [K02954]
* GBSCOH1_1601: ribosomal protein S14p/S29e [K02954]
* GBSCOH1_0201: ribosomal protein S15 [K02956]
* GBSCOH1_1219: 30S ribosomal protein S16 [K02959]
* GBSCOH1_0067: ribosomal protein S17 [K02961]
* GBSCOH1_1559: 30S ribosomal protein S18 [K02963]
* GBSCOH1_0062: ribosomal protein S19 [K02965]
* GBSCOH1_0849: ribosomal protein S20 [K02968]
* GBSCOH1_1304: 30S ribosomal protein S21 [K02970]
* GBSCOH1_1376: ribosomal protein L1 [K02863]
* GBSCOH1_0061: ribosomal protein L2 [K02886]
* GBSCOH1_0058: ribosomal protein L3 [K02906]
* GBSCOH1_0059: ribosomal protein L4 [K02926]
* GBSCOH1_0070: 50S ribosomal protein L5 [K02931]
* GBSCOH1_0073: ribosomal protein L6 [K02933]
* GBSCOH1_1163: ribosomal protein L7/L12 [K02935]
* GBSCOH1_1966: ribosomal protein L9 [K02939]
* GBSCOH1_1164: ribosomal protein L10 [K02864]
* GBSCOH1_1377: ribosomal protein L11 [K02867]
* GBSCOH1_0213: ribosomal protein L13 [K02871]
* GBSCOH1_0068: ribosomal protein L14 [K02874]
* GBSCOH1_0077: ribosomal protein L15 [K02876]
* GBSCOH1_0065: ribosomal protein L16 [K02878]
* GBSCOH1_0085: ribosomal protein L17 [K02879]
* GBSCOH1_0074: ribosomal protein L18 [K02881]
* GBSCOH1_0527: ribosomal protein L19 [K02884]
* GBSCOH1_1253: ribosomal protein L20 [K02887]
* GBSCOH1_1231: ribosomal protein L21 [K02888]
* GBSCOH1_0063: ribosomal protein L22 [K02890]
* GBSCOH1_0060: ribosomal protein L23 [K02892]
* GBSCOH1_0069: ribosomal protein L24 [K02895]
* GBSCOH1_1229: ribosomal protein L27 [K02899]
* GBSCOH1_0130: ribosomal protein L28 [K02902]
* GBSCOH1_0066: ribosomal protein L29 [K02904]
* GBSCOH1_0076: ribosomal protein L30 [K02907]
* GBSCOH1_0521: ribosomal protein L31 [K02909]
* GBSCOH1_1909: ribosomal protein L32 [K02911]
* GBSCOH1_1910: LSU ribosomal protein L33p [K02913]
* GBSCOH1_1641: 50S ribosomal protein L34 [K02914]
* GBSCOH1_1254: ribosomal protein L35 [K02916]
* GBSCOH1_0081: 50S ribosomal protein L36 [K02919]
* rrsA (16S_rRNA-1): 16S ribosomal RNA [K01977]
* rrsG (16S_rRNA-7): 16S ribosomal RNA [K01977]
* rrsC (16S_rRNA-3): 16S ribosomal RNA [K01977]
* rrsE (16S_rRNA-5): 16S ribosomal RNA [K01977]
* rrsD (16S_rRNA-4): 16S ribosomal RNA [K01977]
* rrsB (16S_rRNA-2): 16S ribosomal RNA [K01977]
* rrsF (16S_rRNA-6): 16S ribosomal RNA [K01977]
* rrlD (23S_rRNA-4): 23S ribosomal RNA [K01980]
* rrlA (23S_rRNA-1): 23S ribosomal RNA [K01980]
* rrlF (23S_rRNA-6): 23S ribosomal RNA [K01980]
* rrlC (23S_rRNA-3): 23S ribosomal RNA [K01980]
* rrlE (23S_rRNA-5): 23S ribosomal RNA [K01980]
* rrlB (23S_rRNA-2): 23S ribosomal RNA [K01980]
* rrlG (23S_rRNA-7): 23S ribosomal RNA [K01980]
* rrfA (5S_rRNA-1): 5S ribosomal RNA [K01985]
* rrfB (5S_rRNA-2): 5S ribosomal RNA [K01985]
* rrfG (5S_rRNA-7): 5S ribosomal RNA [K01985]
* rrfC (5S_rRNA-3): 5S ribosomal RNA [K01985]
* rrfE (5S_rRNA-5): 5S ribosomal RNA [K01985]
* rrfF (5S_rRNA-6): 5S ribosomal RNA [K01985]
* rrfD (5S_rRNA-4): 5S ribosomal RNA [K01985]
